Lipid Metabolism in an organism or community that the file does not name
Subsystem of SRR9220080.asm1 (Gibbons-Lab/2021_microbiome_course_data), a genome-scale metabolic model of an organism or community that the file does not name. It holds 7 reactions and 3 genes.
The model file names no subsystems; reactions are grouped by the subsystem or pathway that their identifiers have in BiGG, VMH, KEGG or MetaCyc, so a group may be only a fragment of its pathway.

1. Transport by Glut-5 Transporter into Extracellular Space (GLCRt1)
   D-Glucarate [extracellular space] <=> D-Glucarate [cytosol]

2. Glycerate kinase (GLYCK_1)
   ATP + (R)-Glycerate => 3-Phospho-D-glycerate + ADP + H+  (cytosol)
   Genes: k141_73_230

3. Glycerophosphodiester phosphodiesterase (Glycerophosphocholine) (GPDDA1_1)
   Sn-Glycero-3-phosphocholine + H2O => Choline + Glycerol 3-phosphate + H+  (extracellular space)
   Genes: k141_80_333

4. Glycerophosphodiester phosphodiesterase (Glycerophosphoethanolamine) (GPDDA2_1)
   Glycerophosphoglycerol + H2O => Glycerol 3-phosphate + Glycerol + H+  (extracellular space)
   Genes: k141_80_333

5. Glycerophosphodiester phosphodiesterase (Glycerophosphoserine) (GPDDA3_1)
   Glycerophosphoserine + H2O => Glycerol 3-phosphate + H+ + L-Serine  (extracellular space)
   Genes: k141_80_333

6. Glycerophosphodiester phosphodiesterase (Glycerophosphoglycerol) (GPDDA4_1)
   Glycerophosphoglycerol [extracellular space] + H2O [cytosol] => Glycerol 3-phosphate [cytosol] + Glycerol [cytosol] + H+ [cytosol]
   Genes: k141_80_333

7. NAD diphosphatase, peroxisomal (NADDPp_1)
   H2O + NAD+ <=> AMP + NMN + 2 H+  (cytosol)
   Genes: k141_16_540